SRR22360825_bin.2 (ParkinsonLab/Chicken_microbiome): iso-bile acids biosynthesis I
Organism: an organism or community that the file does not name
4 reactions and 1 gene.

1. 3alpha-Hydroxy-5beta-cholanate:NAD+ oxidoreductase (rxn02890_c0), EC 1.1.1.52
   NAD + Lithocholate <-> H+ + NADH + 3-Oxo-5beta-cholanate  (cytosol)
   Genes: k141_158230_3318_4760

2. 3,7,12-trioxo-5beta-cholanate dehydrogenase (rxn21854_c0), EC 1.1.1.52
   NAD + Cholate <-> H+ + NADH + (5beta,7alpha,12alpha)-7,12-dihydroxy-3-oxocholan-24-oate  (cytosol)
   Genes: k141_158230_3318_4760

3. 3alpha-hydroxycholanate dehydrogenase (NAD+) utilizing DCA (rxn45097_c0), EC 1.1.1.52
   NAD + Deoxycholate <-> H+ + NADH + (5beta,12alpha)-12-hydroxy-3-oxocholan-24-oate  (cytosol)
   Genes: k141_158230_3318_4760

4. 3-alpha hydroxysteroid dehydrogenase, NAD+ dependent (rxn90075_c0), EC 1.1.1.52
   NAD [cytosol] + Cholate [extracellular space] <-> H+ [cytosol] + NADH [cytosol] + (5beta,7alpha,12alpha)-7,12-dihydroxy-3-oxocholan-24-oate [extracellular space]
   Genes: k141_158230_3318_4760